A KEGG organism pathway
Organism: Pantoea sp. PSNIH2 (Prokaryotes > Bacteria > Enterobacteria > Pantoea)
Derived from the reference map by orthology, which does not show that the pathway is active here.

Reaction sequence 1
1) L-Aspartate => 4-Phospho-L-aspartate. ATP + L-Aspartate <=> ADP + 4-Phospho-L-aspartate (R00480, EC 2.7.2.4). Catalysed by aspartate kinase: PSNIH2_19580; bifunctional aspartokinase / homoserine dehydrogenase 1: thrA (PSNIH2_14755); bifunctional aspartokinase / homoserine dehydrogenase 2: metL (PSNIH2_16825).
2) 4-Phospho-L-aspartate => L-Aspartate 4-semialdehyde. L-Aspartate 4-semialdehyde + Orthophosphate + NADP+ <=> 4-Phospho-L-aspartate + NADPH + H+ (R02291, EC 1.2.1.11). Catalysed by aspartate-semialdehyde dehydrogenase: PSNIH2_18735.
3) L-Aspartate 4-semialdehyde => (2S,4S)-4-Hydroxy-2,3,4,5-tetrahydrodipicolinate. L-Aspartate 4-semialdehyde + Pyruvate <=> (2S,4S)-4-Hydroxy-2,3,4,5-tetrahydrodipicolinate + H2O (R10147, EC 4.3.3.7). Catalysed by 4-hydroxy-tetrahydrodipicolinate synthase: PSNIH2_03445, PSNIH2_14250.
4) (2S,4S)-4-Hydroxy-2,3,4,5-tetrahydrodipicolinate => 2,3,4,5-Tetrahydrodipicolinate. 2,3,4,5-Tetrahydrodipicolinate + NAD+ + H2O <=> (2S,4S)-4-Hydroxy-2,3,4,5-tetrahydrodipicolinate + NADH + H+ (R04198, EC 1.17.1.8). Catalysed by 4-hydroxy-tetrahydrodipicolinate reductase: PSNIH2_14660. Alternatively: 2,3,4,5-Tetrahydrodipicolinate + NADP+ + H2O <=> (2S,4S)-4-Hydroxy-2,3,4,5-tetrahydrodipicolinate + NADPH + H+ (R04199, EC 1.17.1.8). Catalysed by 4-hydroxy-tetrahydrodipicolinate reductase: PSNIH2_14660.
5) 2,3,4,5-Tetrahydrodipicolinate => N-Succinyl-2-L-amino-6-oxoheptanedioate. Succinyl-CoA + 2,3,4,5-Tetrahydrodipicolinate + H2O <=> CoA + N-Succinyl-2-L-amino-6-oxoheptanedioate (R04365, EC 2.3.1.117). Catalysed by 2,3,4,5-tetrahydropyridine-2,6-dicarboxylate N-succinyltransferase: dapD (PSNIH2_14040).
6) N-Succinyl-2-L-amino-6-oxoheptanedioate <=> N-Succinyl-LL-2,6-diaminoheptanedioate. N-Succinyl-LL-2,6-diaminoheptanedioate + 2-Oxoglutarate <=> N-Succinyl-2-L-amino-6-oxoheptanedioate + L-Glutamate (R04475, EC 2.6.1.17). Catalysed by acetylornithine/N-succinyldiaminopimelate aminotransferase: argD (PSNIH2_18990).
7) N-Succinyl-LL-2,6-diaminoheptanedioate => LL-2,6-Diaminoheptanedioate. N-Succinyl-LL-2,6-diaminoheptanedioate + H2O <=> Succinate + LL-2,6-Diaminoheptanedioate (R02734, EC 3.5.1.18). Catalysed by succinyl-diaminopimelate desuccinylase: PSNIH2_03480.
8) LL-2,6-Diaminoheptanedioate <=> meso-2,6-Diaminoheptanedioate (R02735, EC 5.1.1.7). Catalysed by diaminopimelate epimerase: dapF (PSNIH2_16490).
9) meso-2,6-Diaminoheptanedioate => L-Lysine. meso-2,6-Diaminoheptanedioate <=> L-Lysine + CO2 (R00451, EC 4.1.1.20). Catalysed by diaminopimelate decarboxylase: PSNIH2_02005.

Further reactions
meso-2,6-Diaminoheptanedioate => UDP-N-acetylmuramoyl-L-alanyl-gamma-D-glutamyl-meso-2,6-diaminopimelate. ATP + UDP-N-acetylmuramoyl-L-alanyl-D-glutamate + meso-2,6-Diaminoheptanedioate <=> ADP + Orthophosphate + UDP-N-acetylmuramoyl-L-alanyl-gamma-D-glutamyl-meso-2,6-diaminopimelate (R02788, EC 6.3.2.13). Catalysed by UDP-N-acetylmuramoyl-L-alanyl-D-glutamate--2,6-diaminopimelate ligase: murE (PSNIH2_14470).
UDP-N-acetylmuramoyl-L-alanyl-gamma-D-glutamyl-meso-2,6-diaminopimelate => UDP-N-acetylmuramoyl-L-alanyl-D-glutamyl-6-carboxy-L-lysyl-D-alanyl-D-alanine. ATP + UDP-N-acetylmuramoyl-L-alanyl-gamma-D-glutamyl-meso-2,6-diaminopimelate + D-Alanyl-D-alanine <=> ADP + Orthophosphate + UDP-N-acetylmuramoyl-L-alanyl-D-glutamyl-6-carboxy-L-lysyl-D-alanyl-D-alanine (R04617, EC 6.3.2.10). Catalysed by UDP-N-acetylmuramoyl-tripeptide--D-alanyl-D-alanine ligase: murF (PSNIH2_14465).
L-Homoserine <=> L-Aspartate 4-semialdehyde. L-Homoserine + NAD+ <=> L-Aspartate 4-semialdehyde + NADH + H+ (R01773, EC 1.1.1.3). Catalysed by bifunctional aspartokinase / homoserine dehydrogenase 1: thrA; bifunctional aspartokinase / homoserine dehydrogenase 2: metL.
L-Homoserine <=> L-Aspartate 4-semialdehyde. L-Homoserine + NADP+ <=> L-Aspartate 4-semialdehyde + NADPH + H+ (R01775, EC 1.1.1.3). Catalysed by bifunctional aspartokinase / homoserine dehydrogenase 1: thrA; bifunctional aspartokinase / homoserine dehydrogenase 2: metL.

This pathway is Lysine biosynthesis - Pantoea sp. PSNIH2.
KEGG pathway panp00300
Class: Metabolism > Amino acid metabolism

Modules complete in this genome
Lysine biosynthesis, succinyl-DAP pathway, aspartate => lysine (M00016)
